AGORA2 Escherichia coli 83972: Ubiquinone and other terpenoid-quinone biosynthesis
Organism: Escherichia coli 83972
28 reactions and 17 genes.

1. oxidoreductase, EC 1.14.13.-
   2-Octaprenyl-3-methyl-6-methoxy-1,4-benzoquinone + NADPH + O2 → H2O + NADP+ + 2-Octaprenyl-3-methyl-5-hydroxy-6-methoxy-1,4-benzoquinone  (cytosol)
   Genes: 525281.3.2280_16.peg

2. 3-demethylubiquinone-9 3-o-methyltransferase, EC 2.1.1.64
   S-Adenosyl-L-methionine + 2-Octaprenyl-3-methyl-5-hydroxy-6-methoxy-1,4-benzoquinone ⇌ S-Adenosyl-L-homocysteine + Ubiquinone-8  (cytosol)
   Genes: 525281.3.4040_11.peg or 525281.3.4040_11.peg

3. S-adenosylmethione,2-demthylmenaquinone methyltransferase (menaquinone 7)
   S-Adenosyl-L-homocysteine + Menaquinol 7 + NADP+ → 2-Demethylmenaquinone 7 + S-Adenosyl-L-methionine + NADPH  (cytosol)

4. 1,4-dihydroxy-2-naphthoate polyprenyltransferase, EC 2.5.1.74
   2-Demethylmenaquinone 7 + CO2 + NADH + Diphosphate → 1,4-Dihydroxy-2-naphthoate + all-trans-Heptaprenyl diphosphate + NAD+  (cytosol)

5. 1,4-dihydroxy-2-naphthoate octaprenyltransferase
   1,4-Dihydroxy-2-naphthoate + all-trans-Octaprenyl diphosphate → 2-Demethylmenaquinone 8 + CO2 + H+ + Diphosphate  (cytosol)
   Genes: 525281.3.3359.peg

6. S-adenosylmethione:2-demthylmenaquinone methyltransferase (menaquinone 8)
   2-Demethylmenaquinone 8 + S-Adenosyl-L-methionine ⇌ S-Adenosyl-L-homocysteine + H+ + Menaquinone 8  (cytosol)
   Genes: 525281.3.4824.peg

7. 1,4-dihydroxy-2-naphthoate octaprenyltransferase, EC 2.5.1.74
   1,4-Dihydroxy-2-naphthoate + H+ + all-trans-Octaprenyl diphosphate → 2-Demethylmenaquinol 8 + CO2 + Diphosphate  (cytosol)

8. S-adenosylmethione:2-demthylmenaquinole methyltransferase (menaquinone 8), EC 2.1.1.163
   2-Demethylmenaquinol 8 + S-Adenosyl-L-methionine → S-Adenosyl-L-homocysteine + H+ + Menaquinol 8  (cytosol)

9. 3-Dimethylubiquinonol 3-methyltransferase, EC 2.1.1.64
   2-Octaprenyl-3-methyl-5-hydroxy-6-methoxy-1,4-benzoquinol + S-Adenosyl-L-methionine → S-Adenosyl-L-homocysteine + H+ + Ubiquinol-8  (cytosol)

10. 2-octaprenyl-6-hydroxyphenol methylase, EC 2.1.1.222, 2.1.1.64
   2-Octaprenyl-6-hydroxyphenol + S-Adenosyl-L-methionine → 2-Octaprenyl-6-methoxyphenol + S-Adenosyl-L-homocysteine + H+  (cytosol)
   Genes: 525281.3.4040_11.peg or 525281.3.4040_11.peg

11. 2-octaprenyl-6-methoxyphenol hydroxylase, EC 1.14.13.-
   2-Octaprenyl-6-methoxyphenol + O2 → 2-Octaprenyl-6-methoxy-1,4-benzoquinone + H2O  (cytosol)
   Genes: 525281.3.4646.peg

12. 2-octaprenyl-6-methoxyphenol hydroxylase (anaerobic), EC 1.14.13.-
   2-Octaprenyl-6-methoxyphenol + 2 ATP + 3 H2O + NAD+ → 2-Octaprenyl-6-methoxy-1,4-benzoquinol + 2 ADP + 3 H+ + NADH + 2 phosphate  (cytosol)

13. 2-Octaprenyl-6-methoxy-benzoquinol methylase, EC 2.1.1.201
   2-Octaprenyl-6-methoxy-1,4-benzoquinol + S-Adenosyl-L-methionine → 2-Octaprenyl-3-methyl-6-methoxy- 1,4-benzoquinol + S-Adenosyl-L-homocysteine + H+  (cytosol)

14. 2-Octaprenyl-3-methyl-6-methoxy-1,4-benzoquinol hydroxylase (anaerobic), EC 1.14.13.-
   2-Octaprenyl-3-methyl-6-methoxy- 1,4-benzoquinol + 2 ATP + 3 H2O + NAD+ → 2-Octaprenyl-3-methyl-5-hydroxy-6-methoxy-1,4-benzoquinol + 2 ADP + 3 H+ + NADH + 2 phosphate  (cytosol)

15. Chorismate pyruvate lyase, EC 4.1.3.40
   chorismate → 4-hydroxybenzoate + Pyruvate  (cytosol)
   Genes: 525281.3.1859_1.peg

16. Hydroxybenzoate octaprenyltransferase, EC 2.5.1.39
   4-hydroxybenzoate + all-trans-Octaprenyl diphosphate → 3-Octaprenyl-4-hydroxybenzoate + Diphosphate  (cytosol)
   Genes: 525281.3.1858_4.peg

17. Octaprenyl-hydroxybenzoate decarboxylase, EC 4.1.1.-
   3-Octaprenyl-4-hydroxybenzoate + H+ → 2-Octaprenylphenol + CO2  (cytosol)
   Genes: 525281.3.4816_6.peg

18. R04987, EC 1.14.13.-
   2-Octaprenylphenol + H+ + NADPH + O2 → 2-Octaprenyl-6-hydroxyphenol + H2O + NADP+  (cytosol)
   Genes: 525281.3.4645.peg

19. 2-Octaprenylphenol hydroxylase (anaerobic)
   2-Octaprenylphenol + 2 ATP + 3 H2O + NAD+ → 2-Octaprenyl-6-hydroxyphenol + 2 ADP + 3 H+ + NADH + 2 phosphate  (cytosol)

20. 2 succinyl 6 hydroxy 2 4 cyclohexadiene 1 carboxylate synthase, EC 4.2.99.20, 2.2.1.9
   2-Oxoglutarate + H+ + Isochorismate ⇌ 2-Succinyl-6-hydroxy-2,4-cyclohexadiene-1-carboxylate + CO2 + Pyruvate  (cytosol)

21. O-succinylbenzoate-CoA synthase, EC 4.2.1.-
   2-Succinyl-6-hydroxy-2,4-cyclohexadiene-1-carboxylate → H2O + o-Succinylbenzoate  (cytosol)
   Genes: 525281.3.4072.peg

22. o-succinylbenzoate-CoA ligase, EC 6.2.1.26
   ATP + CoA + o-Succinylbenzoate → AMP + Diphosphate + O-Succinylbenzoyl-CoA  (cytosol)
   Genes: 525281.3.4071.peg

23. 1,4-dihydroxy-2-naphthoyl-CoA synthase
   H+ + O-Succinylbenzoyl-CoA → 1,4-Dihydroxy-2-naphthoyl-CoA + H2O  (cytosol)
   Genes: HMPREF0358_RS04415

24. 1,4-dihydroxy-2-naphthoyl-CoA hydrolase
   1,4-Dihydroxy-2-naphthoyl-CoA + H2O → CoA + 1,4-Dihydroxy-2-naphthoate + H+  (cytosol)
   Genes: 525281.3.818.peg

25. naphthoate synthase, EC 4.1.3.36
   O-Succinylbenzoyl-CoA → CoA + 1,4-Dihydroxy-2-naphthoate  (cytosol)
   Genes: 525281.3.4073.peg

26. isochorismate synthase, EC 5.4.99.6
   chorismate ⇌ Isochorismate  (cytosol)
   Genes: 525281.3.4076.peg

27. 2-succinyl-5-enolpyruvyl-6-hydroxy-3-cyclohexene-1-carboxylic-acid synthase, EC 2.2.1.9
   2-Oxoglutarate + H+ + Isochorismate → 2-Succinyl-5-enolpyruvyl-6-hydroxy-3-cyclohexene-1-carboxylate + CO2  (cytosol)
   Genes: 525281.3.4075.peg

28. 2-succinyl-6-hydroxy-2,4-cyclohexadiene-1-carboxylate synthase, EC 4.2.99.20
   2-Succinyl-5-enolpyruvyl-6-hydroxy-3-cyclohexene-1-carboxylate → 2-Succinyl-6-hydroxy-2,4-cyclohexadiene-1-carboxylate + Pyruvate  (cytosol)
   Genes: 525281.3.4074.peg